output_orthofinder_from_UTI89 (PaulineGHG/aucomana): [2Fe-2S] iron-sulfur cluster biosynthesis
Organism: an organism or community that the file does not name
3 reactions and 2 genes.

- L-cysteine + a [cysteine desulfurase]-S-sulfanyl-[disordered-form scaffold protein] complex -> L-alanine + an S-sulfanyl-[cysteine desulfurase]-S-sulfanyl-[disordered-form scaffold protein] complex in the cytosol. cysteine desulfurase, encoded by ECIAI1_2582.
- L-cysteine + an [L-cysteine desulfurase] -> L-alanine + an S-sulfanyl-[L-cysteine desulfurase] in the cytosol. cysteine desulfurase, encoded by ECIAI1_2582.
- an S-sulfanyl-[L-cysteine desulfurase] + a [disordered-form [Fe-S] cluster scaffold protein] -> an S-sulfanyl-[cysteine desulfurase]-[disordered-form scaffold protein] complex in the cytosol. SufA scaffold protein for iron-sulfur cluster assembly, encoded by ECIAI1_1736.